KBase model GCF_000204645.1: Glycerophospholipid metabolism
Organism: Alicycliphilus denitrificans K601
103 reactions and 13 genes.
The model file names no subsystems; reactions are grouped by the subsystem or pathway that their identifiers have in BiGG, VMH, KEGG or MetaCyc, so a group may be only a fragment of its pathway.

1. Lysophospholipase L1 (2-acylglycerophosphoethanolamine, n-C16:1) (periplasm), EC 3.1.1.5
   H2O + 1-Acyl-sn-glycero-3-phosphoethanolamine hexadec-9-enoyl ⇌ H+ + Glycerophosphoethanolamine + hexadecenoate  (cytosol)
   Genes: ALIDE2_RS22250

2. Lysophospholipase L2 (2-acylglycerophosphoethanolamine, n-C12:0), EC 3.1.1.5
   H2O + 2-Acyl-sn-glycero-3-phosphoethanolamine dodecanoyl ⇌ H+ + Glycerophosphoethanolamine + ddca  (cytosol)
   Genes: ALIDE2_RS22250

3. Lysophospholipase L1 (2-acylglycerophosphoethanolamine, n-C18:1) (periplasm), EC 3.1.1.5
   H2O + L-2-Lysophosphatidylethanolamine ⇌ H+ + Glycerophosphoethanolamine + octadecenoate  (cytosol)
   Genes: ALIDE2_RS22250

4. Lysophospholipase L2 (2-acylglycerophosphoethanolamine, n-C16:0), EC 3.1.1.5
   H2O + 2-Acyl-sn-glycero-3-phosphoethanolamine (n-C16:0) ⇌ H+ + Palmitate + Glycerophosphoethanolamine  (cytosol)
   Genes: ALIDE2_RS22250

5. Lysophospholipase L1 (2-acylglycerophosphotidate, n-C16:0) (periplasm), EC 3.1.1.5
   H2O + 1-hexadecanoyl-sn-glycerol 3-phosphate ⇌ 2 H+ + Glycerol-3-phosphate + Palmitate  (cytosol)
   Genes: ALIDE2_RS22250

6. Lysophospholipase L2 (2-acylglycerophosphotidate, n-C12:0), EC 3.1.1.5
   H2O + 2-dodecanoyl-sn-glycerol 3-phosphate ⇌ 2 H+ + Glycerol-3-phosphate + ddca  (cytosol)
   Genes: ALIDE2_RS22250

7. Lysophospholipase L1 (2-acylglycerophosphotidate, n-C12:0) (periplasm), EC 3.1.1.5
   H2O + 1-dodecanoyl-sn-glycerol 3-phosphate ⇌ H+ + Glycerol-3-phosphate + ddca  (cytosol)
   Genes: ALIDE2_RS22250

8. Lysophospholipase L2 (2-acylglycerophosphotidate, n-C18:1), EC 3.1.1.5
   H2O + 2-octadec-11-enoyl-sn-glycerol 3-phosphate ⇌ 2 H+ + Glycerol-3-phosphate + octadecenoate  (cytosol)
   Genes: ALIDE2_RS22250

9. Lysophospholipase L1 (2-acylglycerophosphotidate, n-C18:1) (periplasm), EC 3.1.1.5
   H2O + 1-octadec-11-enoyl-sn-glycerol 3-phosphate ⇌ 2 H+ + Glycerol-3-phosphate + octadecenoate  (cytosol)
   Genes: ALIDE2_RS22250

10. sn-Glycerol-3-phosphate:NADP+ 2-oxidoreductase, EC 1.1.1.94
   NADP + Glycerol-3-phosphate ⇌ NADPH + H+ + Glycerone-phosphate  (cytosol)
   Genes: ALIDE2_RS05005

11. sn-Glycerol-3-phosphate:NAD+ 2-oxidoreductase, EC 1.1.1.8, 1.1.1.94
   NAD + Glycerol-3-phosphate ⇌ NADH + H+ + Glycerone-phosphate  (cytosol)
   Genes: ALIDE2_RS05005

12. glycerol-3-phosphate acyltransferase (C18:0), EC 2.3.1.15
   H+ + Glycerol-3-phosphate + Octadecanoyl-ACP → ACP + 1-octadecanoyl-sn-glycerol 3-phosphate  (cytosol)
   Genes: ALIDE2_RS17010 and ALIDE2_RS06285

13. Lysophospholipase L1 (2-acylglycerophosphotidate, n-C18:0) (periplasm), EC 3.1.1.5
   H2O + 1-octadecanoyl-sn-glycerol 3-phosphate ⇌ H+ + Glycerol-3-phosphate + ocdca  (cytosol)
   Genes: ALIDE2_RS22250

14. Phosphatidylglycerol synthase (n-C16:0), EC 2.7.8.5
   Glycerol-3-phosphate + CDP-1,2-dihexadecanoylglycerol ⇌ CMP + Phosphatidylglycerophosphate dihexadecanoyl  (cytosol)
   Genes: ALIDE2_RS08105

15. phosphatidylglycerol phosphate phosphatase (n-C16:0), EC 3.1.3.27
   H2O + Phosphatidylglycerophosphate dihexadecanoyl → Phosphate + H+ + Phosphatidylglycerol dihexadecanoyl  (cytosol)
   Genes: ALIDE2_RS21915

16. Phosphatidylglycerol synthase (n-C18:1), EC 2.7.8.5
   Glycerol-3-phosphate + CDP-1,2-dioctadec-11-enoylglycerol ⇌ CMP + Phosphatidylglycerophosphate dioctadec-11-enoyl  (cytosol)
   Genes: ALIDE2_RS08105

17. phosphatidylglycerol phosphate phosphatase (n-C18:1), EC 3.1.3.27
   H2O + Phosphatidylglycerophosphate dioctadec-11-enoyl → Phosphate + H+ + Phosphatidylglycerol dioctadec-11-enoyl  (cytosol)
   Genes: ALIDE2_RS21915

18. Lysophospholipase L2 (2-acylglycerophosphotidate, n-C18:0), EC 3.1.1.5
   H2O + 2-octadecanoyl-sn-glycerol 3-phosphate ⇌ 2 H+ + Glycerol-3-phosphate + ocdca  (cytosol)
   Genes: ALIDE2_RS22250

19. Lysophospholipase L2 (2-acylglycerophosphotidate, n-C16:1), EC 3.1.1.5
   H2O + 2-hexadec-9-enoyl-sn-glycerol 3-phosphate ⇌ 2 H+ + Glycerol-3-phosphate + hexadecenoate  (cytosol)
   Genes: ALIDE2_RS22250

20. glycerol-3-phosphate acyltransferase (C12:0), EC 2.3.1.15
   Glycerol-3-phosphate + Dodecanoyl-ACP → ACP + 1-dodecanoyl-sn-glycerol 3-phosphate  (cytosol)
   Genes: ALIDE2_RS17010 and ALIDE2_RS06285

21. 1-tetradecanoyl-sn-glycerol 3-phosphate O-acyltransferase (n-C12:0), EC 2.3.1.51
   H+ + Dodecanoyl-ACP + 1-dodecanoyl-sn-glycerol 3-phosphate → ACP + 1,2-didodecanoyl-sn-glycerol 3-phosphate  (cytosol)
   Genes: ALIDE2_RS19305

22. CDP-diacylglycerol synthetase (n-C12:0), EC 2.7.7.41
   CTP + 1,2-didodecanoyl-sn-glycerol 3-phosphate ⇌ PPi + H+ + CDP-1,2-didodecanoylglycerol  (cytosol)
   Genes: ALIDE2_RS17185

23. Phosphatidylserine syntase (n-C12:0), EC 2.7.8.8
   L-Serine + CDP-1,2-didodecanoylglycerol → CMP + 2 H+ + phosphatidylserine didodecanoyl  (cytosol)
   Genes: ALIDE2_RS00440 and ALIDE2_RS15515

24. Phosphatidylserine decarboxylase (n-C12:0), EC 4.1.1.65
   2 H+ + phosphatidylserine didodecanoyl ⇌ CO2 + phosphatidylethanolamine didodecanoyl  (cytosol)
   Genes: ALIDE2_RS09840

25. Phosphatidylglycerol synthase (n-C12:0), EC 2.7.8.5
   Glycerol-3-phosphate + CDP-1,2-didodecanoylglycerol ⇌ CMP + Phosphatidylglycerophosphate didodecanoyl  (cytosol)
   Genes: ALIDE2_RS08105

26. phosphatidylglycerol phosphate phosphatase (n-C14:0), EC 3.1.3.27
   H2O + Phosphatidylglycerophosphate didodecanoyl → Phosphate + H+ + Phosphatidylglycerol didodecanoyl  (cytosol)
   Genes: ALIDE2_RS21915

27. diacylglycerol kinase (n-C12:0), EC 2.7.1.107
   ATP + 1,2-Diacyl-sn-glycerol didodecanoyl ⇌ ADP + 1,2-didodecanoyl-sn-glycerol 3-phosphate  (cytosol)
   Genes: ALIDE2_RS15555

28. Phosphatidylglycerol synthase (n-C18:0), EC 2.7.8.5
   Glycerol-3-phosphate + CDP-1,2-dioctadecanoylglycerol ⇌ CMP + Phosphatidylglycerophosphate dioctadecanoyl  (cytosol)
   Genes: ALIDE2_RS08105

29. phosphatidylglycerol phosphate phosphatase (n-C18:0), EC 3.1.3.27
   H2O + Phosphatidylglycerophosphate dioctadecanoyl → Phosphate + H+ + Phosphatidylglycerol dioctadecanoyl  (cytosol)
   Genes: ALIDE2_RS21915

30. Lysophospholipase L2 (2-acylglycerophosphotidate, n-C16:0), EC 3.1.1.5
   H2O + 2-hexadecanoyl-sn-glycerol 3-phosphate ⇌ 2 H+ + Glycerol-3-phosphate + Palmitate  (cytosol)
   Genes: ALIDE2_RS22250

31. glycerol-3-phosphate acyltransferase (C14:0), EC 2.3.1.15
   Glycerol-3-phosphate + Myristoyl-ACP → ACP + 1-tetradecanoyl-sn-glycerol 3-phosphate  (cytosol)
   Genes: ALIDE2_RS17010 and ALIDE2_RS06285

32. 1-tetradecanoyl-sn-glycerol 3-phosphate O-acyltransferase (n-C14:0), EC 2.3.1.51
   H+ + Myristoyl-ACP + 1-tetradecanoyl-sn-glycerol 3-phosphate → ACP + 1,2-ditetradecanoyl-sn-glycerol 3-phosphate  (cytosol)
   Genes: ALIDE2_RS19305

33. CDP-diacylglycerol synthetase (n-C14:0), EC 2.7.7.41
   CTP + 1,2-ditetradecanoyl-sn-glycerol 3-phosphate ⇌ PPi + H+ + CDP-1,2-ditetradecanoylglycerol  (cytosol)
   Genes: ALIDE2_RS17185

34. Phosphatidylserine syntase (n-C14:0), EC 2.7.8.8
   L-Serine + CDP-1,2-ditetradecanoylglycerol → CMP + 2 H+ + phosphatidylserine ditetradecanoyl  (cytosol)
   Genes: ALIDE2_RS00440 and ALIDE2_RS15515

35. Phosphatidylserine decarboxylase (n-C14:0), EC 4.1.1.65
   2 H+ + phosphatidylserine ditetradecanoyl ⇌ CO2 + phosphatidylethanolamine ditetradecanoyl  (cytosol)
   Genes: ALIDE2_RS09840

36. Phosphatidylglycerol synthase (n-C14:0), EC 2.7.8.5
   Glycerol-3-phosphate + CDP-1,2-ditetradecanoylglycerol ⇌ CMP + Phosphatidylglycerophosphate ditetradecanoyl  (cytosol)
   Genes: ALIDE2_RS08105

37. phosphatidylglycerol phosphate phosphatase (n-C14:0), EC 3.1.3.27
   H2O + Phosphatidylglycerophosphate ditetradecanoyl → Phosphate + H+ + Phosphatidylglycerol ditetradecanoyl  (cytosol)
   Genes: ALIDE2_RS21915

38. diacylglycerol kinase (n-C14:0), EC 2.7.1.107
   ATP + 1,2-Diacyl-sn-glycerol ditetradecanoyl ⇌ ADP + 1,2-ditetradecanoyl-sn-glycerol 3-phosphate  (cytosol)
   Genes: ALIDE2_RS15555

39. Lysophospholipase L1 (2-acylglycerophosphotidate, n-C14:0) (periplasm), EC 3.1.1.5
   H2O + 1-tetradecanoyl-sn-glycerol 3-phosphate ⇌ H+ + Glycerol-3-phosphate + Myristic acid  (cytosol)
   Genes: ALIDE2_RS22250

40. glycerol-3-phosphate acyltransferase (C18:1), EC 2.3.1.15
   2 H+ + Glycerol-3-phosphate + Octadecenoyl-ACP → ACP + 1-octadec-11-enoyl-sn-glycerol 3-phosphate  (cytosol)
   Genes: ALIDE2_RS17010 and ALIDE2_RS06285

41. 1-octadec-7-enoyl-sn-glycerol 3-phosphate O-acyltransferase (n-C18:1), EC 2.3.1.51
   H+ + Octadecenoyl-ACP + 1-octadec-11-enoyl-sn-glycerol 3-phosphate → ACP + 1,2-dioctadec-11-enoyl-sn-glycerol 3-phosphate  (cytosol)
   Genes: ALIDE2_RS19305

42. diacylglycerol kinase (n-C18:1), EC 2.7.1.107
   ATP + 1,2-Diacyl-sn-glycerol dioctadec-11-enoyl ⇌ ADP + 1,2-dioctadec-11-enoyl-sn-glycerol 3-phosphate  (cytosol)
   Genes: ALIDE2_RS15555

43. CDP-diacylglycerol synthetase (n-C18:1), EC 2.7.7.41
   CTP + 1,2-dioctadec-11-enoyl-sn-glycerol 3-phosphate ⇌ PPi + H+ + CDP-1,2-dioctadec-11-enoylglycerol  (cytosol)
   Genes: ALIDE2_RS17185

44. Phosphatidylserine syntase (n-C18:1), EC 2.7.8.8
   L-Serine + CDP-1,2-dioctadec-11-enoylglycerol → CMP + 2 H+ + phosphatidylserine dioctadec-11-enoyl  (cytosol)
   Genes: ALIDE2_RS00440 and ALIDE2_RS15515

45. Phosphatidylserine decarboxylase (n-C18:1), EC 4.1.1.65
   2 H+ + phosphatidylserine dioctadec-11-enoyl ⇌ CO2 + phosphatidylethanolamine dioctadec-11-enoyl  (cytosol)
   Genes: ALIDE2_RS09840

46. Phosphatidylglycerol synthase (n-C14:1), EC 2.7.8.5
   Glycerol-3-phosphate + CDP-1,2-ditetradec-7-enoylglycerol ⇌ CMP + Phosphatidylglycerophosphate ditetradec-7-enoyl  (cytosol)
   Genes: ALIDE2_RS08105

47. phosphatidylglycerol phosphate phosphatase (n-C14:1), EC 3.1.3.27
   H2O + Phosphatidylglycerophosphate ditetradec-7-enoyl → Phosphate + H+ + Phosphatidylglycerol ditetradec-7-enoyl  (cytosol)
   Genes: ALIDE2_RS21915

48. Lysophospholipase L2 (2-acylglycerophosphotidate, n-C14:0), EC 3.1.1.5
   H2O + 2-tetradecanoyl-sn-glycerol 3-phosphate ⇌ 2 H+ + Glycerol-3-phosphate + Myristic acid  (cytosol)
   Genes: ALIDE2_RS22250

49. glycerol-3-phosphate acyltransferase (C14:1), EC 2.3.1.15
   2 H+ + Glycerol-3-phosphate + Tetradecenoyl-ACP → ACP + 1-tetradec-7-enoyl-sn-glycerol 3-phosphate  (cytosol)
   Genes: ALIDE2_RS17010 and ALIDE2_RS06285

50. Lysophospholipase L1 (2-acylglycerophosphotidate, n-C14:1) (periplasm), EC 3.1.1.5
   H2O + 1-tetradec-7-enoyl-sn-glycerol 3-phosphate → 2 H+ + Glycerol-3-phosphate + tetradecenoate  (cytosol)
   Genes: ALIDE2_RS22250

51. glycerol-3-phosphate acyltransferase (C16:1), EC 2.3.1.15
   2 H+ + Glycerol-3-phosphate + Hexadecenoyl-ACP → ACP + 1-hexadec-9-enoyl-sn-glycerol 3-phosphate  (cytosol)
   Genes: ALIDE2_RS17010 and ALIDE2_RS06285

52. 1-hexadec-7-enoyl-sn-glycerol 3-phosphate O-acyltransferase (n-C16:1), EC 2.3.1.51
   H+ + Hexadecenoyl-ACP + 1-hexadec-9-enoyl-sn-glycerol 3-phosphate → ACP + 1,2-dihexadec-9-enoyl-sn-glycerol 3-phosphate  (cytosol)
   Genes: ALIDE2_RS19305

53. CDP-diacylglycerol synthetase (n-C16:1), EC 2.7.7.41
   CTP + 1,2-dihexadec-9-enoyl-sn-glycerol 3-phosphate ⇌ PPi + H+ + CDP-1,2-dihexadec-9-enoylglycerol  (cytosol)
   Genes: ALIDE2_RS17185

54. Phosphatidylserine syntase (n-C16:1), EC 2.7.8.8
   L-Serine + CDP-1,2-dihexadec-9-enoylglycerol → CMP + 2 H+ + phosphatidylserine dihexadec-9-enoyl  (cytosol)
   Genes: ALIDE2_RS00440 and ALIDE2_RS15515

55. Phosphatidylserine decarboxylase (n-C16:1), EC 4.1.1.65
   2 H+ + phosphatidylserine dihexadec-9-enoyl ⇌ CO2 + phosphatidylethanolamine dihexadec-9enoyl  (cytosol)
   Genes: ALIDE2_RS09840

56. Phosphatidylglycerol synthase (n-C16:1), EC 2.7.8.5
   Glycerol-3-phosphate + CDP-1,2-dihexadec-9-enoylglycerol ⇌ CMP + Phosphatidylglycerophosphate dihexadec-9-enoyl  (cytosol)
   Genes: ALIDE2_RS08105

57. phosphatidylglycerol phosphate phosphatase (n-C16:1), EC 3.1.3.27
   H2O + Phosphatidylglycerophosphate dihexadec-9-enoyl → Phosphate + H+ + Phosphatidylglycerol dihexadec-9-enoyl  (cytosol)
   Genes: ALIDE2_RS21915

58. diacylglycerol kinase (n-C16:1), EC 2.7.1.107
   ATP + 1,2-Diacyl-sn-glycerol dihexadec-9-enoyl ⇌ ADP + 1,2-dihexadec-9-enoyl-sn-glycerol 3-phosphate  (cytosol)
   Genes: ALIDE2_RS15555

59. Lysophospholipase L1 (2-acylglycerophosphotidate, n-C16:1) (periplasm), EC 3.1.1.5
   H2O + 1-hexadec-9-enoyl-sn-glycerol 3-phosphate ⇌ 2 H+ + Glycerol-3-phosphate + hexadecenoate  (cytosol)
   Genes: ALIDE2_RS22250

60. glycerol-3-phosphate acyltransferase (C16:0), EC 2.3.1.15
   2 H+ + Glycerol-3-phosphate + Palmitoyl-ACP → ACP + 1-hexadecanoyl-sn-glycerol 3-phosphate  (cytosol)
   Genes: ALIDE2_RS17010 and ALIDE2_RS06285

61. 1-hexadecanoyl-sn-glycerol 3-phosphate O-acyltransferase (n-C16:0), EC 2.3.1.51
   H+ + Palmitoyl-ACP + 1-hexadecanoyl-sn-glycerol 3-phosphate → ACP + 1,2-dihexadecanoyl-sn-glycerol 3-phosphate  (cytosol)
   Genes: ALIDE2_RS19305

62. diacylglycerol kinase (n-C16:0), EC 2.7.1.107
   ATP + 1,2-Diacyl-sn-glycerol dihexadecanoyl ⇌ ADP + 1,2-dihexadecanoyl-sn-glycerol 3-phosphate  (cytosol)
   Genes: ALIDE2_RS15555

63. CDP-diacylglycerol synthetase (n-C16:0), EC 2.7.7.41
   CTP + 1,2-dihexadecanoyl-sn-glycerol 3-phosphate ⇌ PPi + H+ + CDP-1,2-dihexadecanoylglycerol  (cytosol)
   Genes: ALIDE2_RS17185

64. Phosphatidylserine syntase (n-C16:0), EC 2.7.8.8
   L-Serine + CDP-1,2-dihexadecanoylglycerol → CMP + 2 H+ + phosphatidylserine dihexadecanoyl  (cytosol)
   Genes: ALIDE2_RS00440 and ALIDE2_RS15515

65. Phosphatidylserine decarboxylase (n-C16:0), EC 4.1.1.65
   2 H+ + phosphatidylserine dihexadecanoyl ⇌ CO2 + phosphatidylethanolamine dihexadecanoyl  (cytosol)
   Genes: ALIDE2_RS09840

66. Lysophospholipase L1 (2-acylglycerophosphoglycerol, n-C16:1) (periplasm), EC 3.1.1.5
   H2O + 1-Acyl-sn-glycero-3-phosphoglycerol hexadec-9-enoyl ⇌ H+ + Glycerophosphoglycerol + hexadecenoate  (cytosol)
   Genes: ALIDE2_RS22250

67. Glycerophosphodiester phosphodiesterase (Glycerophosphoglycerol), EC 3.1.4.46
   H2O + Glycerophosphoglycerol → H+ + Glycerol-3-phosphate + Glycerol  (cytosol)
   Genes: ALIDE2_RS04525

68. Lysophospholipase L2 (2-acylglycerophosphoglycerol, n-C12:0), EC 3.1.1.5
   H2O + 2-Acyl-sn-glycero-3-phosphoglycerol dodecanoyl ⇌ H+ + ddca + Glycerophosphoglycerol  (cytosol)
   Genes: ALIDE2_RS22250

69. Lysophospholipase L1 (2-acylglycerophosphoethanolamine, n-C12:0) (periplasm), EC 3.1.1.5
   H2O + 1-Acyl-sn-glycero-3-phosphoethanolamine dodecanoyl ⇌ H+ + Glycerophosphoethanolamine + ddca  (cytosol)
   Genes: ALIDE2_RS22250

70. Lysophospholipase L2 (2-acylglycerophosphoethanolamine, n-C18:1), EC 3.1.1.5
   H2O + 2-Acyl-sn-glycero-3-phosphoethanolamine octadec-11-enoyl ⇌ H+ + Glycerophosphoethanolamine + octadecenoate  (cytosol)
   Genes: ALIDE2_RS22250

71. Lysophospholipase L2 (2-acylglycerophosphoethanolamine, n-C14:0), EC 3.1.1.5
   H2O + 2-Acyl-sn-glycero-3-phosphoethanolamine tetradecanoyl ⇌ H+ + Glycerophosphoethanolamine + Myristic acid  (cytosol)
   Genes: ALIDE2_RS22250

72. Lysophospholipase L2 (2-acylglycerophosphoethanolamine, n-C18:0), EC 3.1.1.5
   H2O + 2-Acyl-sn-glycero-3-phosphoethanolamine (n-C18:0) ⇌ H+ + Glycerophosphoethanolamine + ocdca  (cytosol)
   Genes: ALIDE2_RS22250

73. Lysophospholipase L1 (2-acylglycerophosphoethanolamine, n-C14:0) (periplasm), EC 3.1.1.5
   H2O + 1-Acyl-sn-glycero-3-phosphoethanolamine tetradecanoyl ⇌ H+ + Glycerophosphoethanolamine + Myristic acid  (cytosol)
   Genes: ALIDE2_RS22250

74. sn-Glycero-3-phosphoethanolamine glycerophosphohydrolase, EC 3.1.4.2, 3.1.4.46
   H2O + Glycerophosphoethanolamine → H+ + Glycerol-3-phosphate + Aminoethanol  (cytosol)
   Genes: ALIDE2_RS04525

75. Lysophospholipase L1 (2-acylglycerophosphoethanolamine, n-C16:0) (periplasm), EC 3.1.1.5
   H2O + 1-Acyl-sn-glycero-3-phosphoethanolamine hexadecanoyl ⇌ H+ + Palmitate + Glycerophosphoethanolamine  (cytosol)
   Genes: ALIDE2_RS22250

76. Lysophospholipase L1 (2-acylglycerophosphoglycerol, n-C16:0) (periplasm), EC 3.1.1.5
   H2O + 1-Acyl-sn-glycero-3-phosphoglycerol hexadecanoyl ⇌ H+ + Palmitate + Glycerophosphoglycerol  (cytosol)
   Genes: ALIDE2_RS22250

77. Lysophospholipase L2 (2-acylglycerophosphoglycerol, n-C16:0), EC 3.1.1.5
   H2O + 2-Acyl-sn-glycero-3-phosphoglycerol hexadecanoyl ⇌ H+ + Palmitate + Glycerophosphoglycerol  (cytosol)
   Genes: ALIDE2_RS22250

78. Lysophospholipase L1 (2-acylglycerophosphoglycerol, n-C18:0) (periplasm), EC 3.1.1.5
   H2O + 1-Acyl-sn-glycero-3-phosphoglycerol octadecanoyl ⇌ H+ + ocdca + Glycerophosphoglycerol  (cytosol)
   Genes: ALIDE2_RS22250

79. Lysophospholipase L2 (2-acylglycerophosphoglycerol, n-C18:0), EC 3.1.1.5
   H2O + 2-Acyl-sn-glycero-3-phosphoglycerol octadecanoyl ⇌ H+ + ocdca + Glycerophosphoglycerol  (cytosol)
   Genes: ALIDE2_RS22250

80. Lysophospholipase L1 (2-acylglycerophosphoglycerol, n-C14:1) (periplasm), EC 3.1.1.5
   H2O + 1-Acyl-sn-glycero-3-phosphoglycerol tetradec-7-enoyl ⇌ H+ + Glycerophosphoglycerol + tetradecenoate  (cytosol)
   Genes: ALIDE2_RS22250

81. Lysophospholipase L2 (2-acylglycerophosphoglycerol, n-C14:0), EC 3.1.1.5
   H2O + 2-Acyl-sn-glycero-3-phosphoglycerol tetradecanoyl ⇌ H+ + Glycerophosphoglycerol + Myristic acid  (cytosol)
   Genes: ALIDE2_RS22250

82. Lysophospholipase L2 (2-acylglycerophosphoglycerol, n-C18:1), EC 3.1.1.5
   H2O + 2-Acyl-sn-glycero-3-phosphoglycerol octadec-11-enoyl ⇌ H+ + Glycerophosphoglycerol + octadecenoate  (cytosol)
   Genes: ALIDE2_RS22250

83. Lysophospholipase L1 (2-acylglycerophosphoglycerol, n-C12:0) (periplasm), EC 3.1.1.5
   H2O + 1-Acyl-sn-glycero-3-phosphoglycerol dodecanoyl ⇌ H+ + ddca + Glycerophosphoglycerol  (cytosol)
   Genes: ALIDE2_RS22250

84. Lysophospholipase L1 (2-acylglycerophosphoglycerol, n-C14:0) (periplasm), EC 3.1.1.5
   H2O + 1-Acyl-sn-glycero-3-phosphoglycerol tetradecanoyl ⇌ H+ + Glycerophosphoglycerol + Myristic acid  (cytosol)
   Genes: ALIDE2_RS22250

85. Lysophospholipase L1 (2-acylglycerophosphoglycerol, n-C18:1) (periplasm), EC 3.1.1.5
   H2O + 1-Acyl-sn-glycero-3-phosphoglycerol octadec-11-enoyl ⇌ H+ + Glycerophosphoglycerol + octadecenoate  (cytosol)
   Genes: ALIDE2_RS22250

86. Lysophospholipase L2 (2-acylglycerophosphoglycerol, n-C16:1), EC 3.1.1.5
   H2O + 2-Acyl-sn-glycero-3-phosphoglycerol hexadec-9-enoyl ⇌ H+ + Glycerophosphoglycerol + hexadecenoate  (cytosol)
   Genes: ALIDE2_RS22250

87. Lysophospholipase L2 (2-acylglycerophosphoethanolamine, n-C16:1), EC 3.1.1.5
   H2O + 2-Acyl-sn-glycero-3-phosphoethanolamine hexadec-9-enoyl ⇌ H+ + Glycerophosphoethanolamine + hexadecenoate  (cytosol)
   Genes: ALIDE2_RS22250

88. Lysophospholipase L1 (2-acylglycerophosphoethanolamine, n-C14:1) (periplasm), EC 3.1.1.5
   H2O + 1-Acyl-sn-glycero-3-phosphoethanolamine tetradec-7-enoyl ⇌ H+ + Glycerophosphoethanolamine + tetradecenoate  (cytosol)
   Genes: ALIDE2_RS22250

89. 1-tetradec-7-enoyl-sn-glycerol 3-phosphate O-acyltransferase (n-C14:1), EC 2.3.1.51
   H+ + Tetradecenoyl-ACP + 1-tetradec-7-enoyl-sn-glycerol 3-phosphate → ACP + 1,2-ditetradec-7-enoyl-sn-glycerol 3-phosphate  (cytosol)
   Genes: ALIDE2_RS19305

90. diacylglycerol kinase (n-C14:1), EC 2.7.1.107
   ATP + 1,2-Diacyl-sn-glycerol ditetradec-7-enoyl ⇌ ADP + 1,2-ditetradec-7-enoyl-sn-glycerol 3-phosphate  (cytosol)
   Genes: ALIDE2_RS15555

91. CDP-diacylglycerol synthetase (n-C14:1), EC 2.7.7.41
   CTP + 1,2-ditetradec-7-enoyl-sn-glycerol 3-phosphate ⇌ PPi + H+ + CDP-1,2-ditetradec-7-enoylglycerol  (cytosol)
   Genes: ALIDE2_RS17185

92. Phosphatidylserine syntase (n-C14:1), EC 2.7.8.8
   L-Serine + CDP-1,2-ditetradec-7-enoylglycerol → CMP + 2 H+ + phosphatidylserine ditetradec-7-enoyl  (cytosol)
   Genes: ALIDE2_RS00440 and ALIDE2_RS15515

93. Phosphatidylserine decarboxylase (n-C14:1), EC 4.1.1.65
   2 H+ + phosphatidylserine ditetradec-7-enoyl ⇌ CO2 + phosphatidylethanolamine ditetradec-7-enoyl  (cytosol)
   Genes: ALIDE2_RS09840

94. 1-octadecanoyl-sn-glycerol 3-phosphate O-acyltransferase (n-C18:0), EC 2.3.1.51
   2 H+ + Octadecanoyl-ACP + 1-octadecanoyl-sn-glycerol 3-phosphate → ACP + 1,2-dioctadecanoyl-sn-glycerol 3-phosphate  (cytosol)
   Genes: ALIDE2_RS19305

95. CDP-diacylglycerol synthetase (n-C18:0), EC 2.7.7.41
   CTP + 1,2-dioctadecanoyl-sn-glycerol 3-phosphate ⇌ PPi + H+ + CDP-1,2-dioctadecanoylglycerol  (cytosol)
   Genes: ALIDE2_RS17185

96. Phosphatidylserine syntase (n-C18:0), EC 2.7.8.8
   L-Serine + CDP-1,2-dioctadecanoylglycerol → CMP + 2 H+ + phosphatidylserine dioctadecanoyl  (cytosol)
   Genes: ALIDE2_RS00440 and ALIDE2_RS15515

97. Phosphatidylserine decarboxylase (n-C18:0), EC 4.1.1.65
   2 H+ + phosphatidylserine dioctadecanoyl ⇌ CO2 + phosphatidylethanolamine dioctadecanoyl  (cytosol)
   Genes: ALIDE2_RS09840

98. diacylglycerol kinase (n-C18:0), EC 2.7.1.107
   ATP + 1,2-Diacyl-sn-glycerol dioctadecanoyl ⇌ ADP + 1,2-dioctadecanoyl-sn-glycerol 3-phosphate  (cytosol)
   Genes: ALIDE2_RS15555

99. sn-Glycero-3-phosphocholine glycerophosphohydrolase, EC 3.1.4.2, 3.1.4.46
   H2O + Glycerophosphocholine → H+ + Glycerol-3-phosphate + Choline  (cytosol)
   Genes: ALIDE2_RS04525

100. Lysophospholipase L2 (2-acylglycerophosphoglycerol, n-C14:1), EC 3.1.1.5
   H2O + 2-Acyl-sn-glycero-3-phosphoglycerol tetradec-7-enoyl → H+ + Glycerophosphoglycerol + tetradecenoate  (cytosol)
   Genes: ALIDE2_RS22250

101. Lysophospholipase L2 (2-acylglycerophosphoethanolamine, n-C14:1), EC 3.1.1.5
   H2O + 2-Acyl-sn-glycero-3-phosphoethanolamine tetradec-7-enoyl → H+ + Glycerophosphoethanolamine + tetradecenoate  (cytosol)
   Genes: ALIDE2_RS22250

102. Lysophospholipase L1 (2-acylglycerophosphoethanolamine, n-C18:0) (periplasm), EC 3.1.1.5
   H2O + H+ + L-2-Lysophosphatidylethanolamine → Glycerophosphoethanolamine + ocdca  (cytosol)
   Genes: ALIDE2_RS22250

103. Lysophospholipase L2 (2-acylglycerophosphotidate, n-C14:1), EC 3.1.1.5
   H2O + 2-tetradec-7-enoyl-sn-glycerol 3-phosphate → 2 H+ + Glycerol-3-phosphate + tetradecenoate  (cytosol)
   Genes: ALIDE2_RS22250